Peptidoglycan biosynthesis in Rickettsia japonica YH
Subsystem of KBase model GCF_000283595.1, a genome-scale metabolic model of Rickettsia japonica YH. It holds 5 reactions and 2 genes.
The model file names no subsystems; reactions are grouped by the subsystem or pathway that their identifiers have in BiGG, VMH, KEGG or MetaCyc, so a group may be only a fragment of its pathway.

reaction | equation | compartment | EC | gene rule | PMID
rxn03901_c0: Undecaprenyl-diphosphate phosphohydrolase | H2O + Bactoprenyl diphosphate → Phosphate + 2 H+ + Undecaprenylphosphate | cytosol | 3.6.1.27 | - | -
rxn03903_c0: UDPMurAc(oyl-L-Ala-D-gamma-Glu-L-Lys-D-Ala-D-Ala):undecaprenyl-phosphate phospho-N-acetylmuramoyl-pentapeptide-transferase | Undecaprenylphosphate + UDPMurAc(oyl-L-Ala-D-gamma-Glu-L-Lys-D-Ala-D-Ala) ⇌ UMP + MurAc(oyl-L-Ala-D-gamma-Glu-L-Lys-D-Ala-D-Ala)-diphospho- undecaprenol | cytosol | 2.7.8.13 | mraY | -
rxn03904_c0: UDP-N-acetylmuramoyl-L-alanyl-gamma-D-glutamyl-meso-2,6-diaminopimeloyl-D-alanyl-D-alanine:undecaprenyl-phosphate phospho-N-acetylmuramoyl-pentapeptide-transferase | Undecaprenylphosphate + UDP-N-acetylmuramoyl-L-alanyl-D-glutamyl-6-carboxy-L-lysyl-D-alanyl- D-alanine ⇌ UMP + Undecaprenyl-diphospho-N-acetylmuramoyl-L-alanyl-D-glutamyl-meso-2-6-diaminopimeloyl-D-alanyl-D-alanine | cytosol | 2.7.8.13 | mraY | -
rxn03408_c0: UDP-N-acetyl-D-glucosamine:undecaprenyl-diphospho-N-acetylmuramoyl-L-alanyl-gamma-D-glutamyl-meso-2,6-diaminopimeloyl-D-alanyl-D-alanine 4-beta-N-acetylglucosaminlytransferase | UDP-N-acetylglucosamine + Undecaprenyl-diphospho-N-acetylmuramoyl-L-alanyl-D-glutamyl-meso-2-6-diaminopimeloyl-D-alanyl-D-alanine ⇌ UDP + Undecaprenyl-diphospho-N-acetylmuramoyl--N-acetylglucosamine-L-ala-D-glu-meso-2-6-diaminopimeloyl-D-ala-D-ala | cytosol | 2.4.1.227 | murG | -
rxn03933_c0: UDP-N-acetyl-D-glucosamine:N-acetyl-alpha-D-muramyl(oyl-L-Ala-gamma-D-Glu-L-Lys-D-Ala-D-Ala)-diphosphoundecaprenol 4-beta-N-acetylglucosaminlytransferase | UDP-N-acetylglucosamine + MurAc(oyl-L-Ala-D-gamma-Glu-L-Lys-D-Ala-D-Ala)-diphospho- undecaprenol ⇌ UDP + Undecaprenyl-diphospho-N-acetylmuramoyl-(N-acetylglucosamine)-L-alanyl-gamma-D-glutamyl-L-lysyl-D-alanyl-D-alanine | cytosol | 2.4.1.227 | murG | -